AGORA2 Stenotrophomonas maltophilia PML168: N-glycan degradation
Organism: Stenotrophomonas maltophilia PML168
11 reactions and 15 genes.

reaction | equation | compartment | EC | gene rule | PMID
AAGAAH: 1-beta-Aspartyl-N-acetyl-D-glucosaminylamine L-asparaginohydrolase | N4-(Acetyl-Beta-D-Glucosaminyl)Asparagine + Water <-> N-acetyl-D-glucosamine + L-asparagine | cytosol | - | WP_019183624.1 | -
ANANBGANANT: CMP-N-acetylneuraminate:alpha-N-acetylneuraminyl-2,3-beta-D-galactoside alpha-2,8-N-acetylneuraminyltransferase | CMP-N-acetyl-beta-neuraminate(2-) + alpha-N-acetylneuraminosyl-(2->3)-beta-D-galactosyl-(1->4)-beta-D-glucosylceramide(1-) <-> CMP + GD3 + proton | cytosol | - | BN96_RS01155 | -
ANANGAANT: CMP-N-acetylneuraminate:alpha-N-acetylneuraminyl-2,3-beta-D-galactoside alpha-2,8-N-acetylneuraminyltransferase | alpha-N-Acetylneuraminyl-2,3-beta-D-galactosyl-R + CMP-N-acetyl-beta-neuraminate(2-) <-> alpha-N-Acetylneuraminyl-2,8-alpha-N-acetylneuraminyl-2,3-beta-D- galactosyl-R + CMP + proton | cytosol | - | BN96_RS01155 | -
ANH: Acylneuraminyl hydrolase | N-acetylneuraminate + GT1b <-> GQ1 + Water | cytosol | - | BN96_RS21210 or WP_019185977.1 or BN96_RS18695 or WP_019183507.1 | -
ANMNLH: Acylneuraminyl hydrolase | N-acetylneuraminate + D-galactosyl-N-acylsphingosine + proton <-> N-Acetylneuraminyl-Galactosylceramide + Water | cytosol | - | WP_019183507.1 or WP_019185977.1 or BN96_RS21210 or BN96_RS18695 | -
BDMMH: beta-D-mannoside mannohydrolase | beta-D-Mannoside + Water <-> D-Mannose + ROH | cytosol | - | WP_019182988.1 or BN96_RS03095 | -
DGGH: D-Glucoside glucohydrolase | D-Glucoside + Water <-> D-glucose + ROH | cytosol | 3.2.1.20, 3.2.1.22 | WP_019182988.1 or BN96_RS03095 | -
BGALPPH: beta-L-galactose-1-phosphate phosphohydrolase | D-galactopyranose 1-phosphate + Water <-> L-Galactose + hydrogenphosphate | cytosol | - | WP_026069897.1 | -
DFHL: D-Fuconate hydro-lyase | D-Fuconate <-> 2-Dehydro-3-deoxy-D-fuconate + Water | cytosol | - | WP_019185835.1 or WP_046272360.1 or BN96_RS17970 | -
GAGDGGCGH: D-Galactosyl-N-acetyl-D-galactosaminyl-(N-acetylneuraminyl)-D- galactosyl-D-glucosylceramide galactohydrolase | ganglioside GM1 + Water <-> N-Acetyl-D-galactosaminyl-1,4-beta-N-acetylneuraminyl-2,3-alpha-D- galactosyl-1,4-beta-D-glucosylceramide + D-Galactose | cytosol | - | BN96_RS04580 | -
GALGGT: UDP-alpha-D-galactose:D-galactosyl-(1->4)-beta-D-glucosyl-R 3-beta-galactosyltransferase | D-Galactosyl-1,4-beta-D-glucosyl-R + UDP-D-galactose(2-) <-> D-Galactosyl-1,3-beta-D-galactosyl-1,4-beta-D-glucosyl-R + proton + UDP | cytosol | - | WP_019184408.1 or BN96_RS10510 | -

Genes: WP_019183624.1, BN96_RS01155, BN96_RS21210, WP_019185977.1, BN96_RS18695, WP_019183507.1, WP_019182988.1, BN96_RS03095, WP_026069897.1, WP_019185835.1, WP_046272360.1, BN96_RS17970, BN96_RS04580, WP_019184408.1, BN96_RS10510